Valine, leucine and isoleucine biosynthesis in Syntrophomonas wolfei subsp. wolfei (strain DSM 2245B / Goettingen)
Subsystem of Path2Models BMID000000140261, a genome-scale metabolic model of Syntrophomonas wolfei subsp. wolfei (strain DSM 2245B / Goettingen). It holds 23 reactions and 10 genes.
The model assigns no subsystems; reactions are grouped by the KEGG pathway of their KEGG reaction, so a group may be only a fragment of its pathway. Arrows are two-way because the pipeline did not curate directions.

1. R03898, EC 4.2.1.35
   H2O + citraconate(2-) <-> D-erythro-3-methylmalate(2-)  (intracellular)
   Genes: Swol_2141 or Swol_2142

2. (2R,3S)-3-methylmalate:NAD+ oxidoreductase, EC 1.1.1.85, 1.1.1.n5
   NADH(2-) + CO(2) + 2-oxobutanoate <-> D-erythro-3-methylmalate(2-) + NAD(+)  (intracellular)
   Genes: Swol_2140

3. 3-Isopropylmalate:NAD+ oxidoreductase, EC 1.1.1.85
   H(+) + NADH(2-) + (2S)-2-isopropyl-3-oxosuccinate(2-) <-> NAD(+) + (2R,3S)-3-isopropylmalate(2-)  (intracellular)
   Genes: Swol_2140

4. 3-Isopropylmalate hydro-lyase, EC 4.2.1.33
   (2R,3S)-3-isopropylmalate(2-) <-> 2-isopropylmaleate(2-) + H2O  (intracellular)
   Genes: Swol_2141 or Swol_2142

5. 2-Isopropylmalate hydro-lyase, EC 4.2.1.33
   (2S)-2-isopropylmalate(2-) <-> 2-isopropylmaleate(2-) + H2O  (intracellular)
   Genes: Swol_2141 or Swol_2142

6. L-leucine:NAD+ oxidoreductase (deaminating), EC 1.4.1.9
   H(+) + NADH(2-) + NH4(+) + 4-methyl-2-oxopentanoate <-> L-leucine zwitterion + H2O + NAD(+)  (intracellular)
   Genes: Swol_2148

7. L-Leucine:2-oxoglutarate aminotransferase, EC 2.6.1.42, 2.6.1.6, 2.6.1.67
   4-methyl-2-oxopentanoate + L-glutamate <-> L-leucine zwitterion + 2-oxoglutarate  (intracellular)
   Genes: Swol_2148

8. L-Valine:2-oxoglutarate aminotransferase, EC 2.6.1.42, 2.6.1.6
   3-methyl-2-oxobutanoate + L-glutamate <-> L-valine zwitterion + 2-oxoglutarate  (intracellular)
   Genes: Swol_2148

9. L-Isoleucine:2-oxoglutarate aminotransferase, EC 2.6.1.42, 2.6.1.67
   2-oxoglutarate + L-isoleucine zwitterion <-> (S)-3-methyl-2-oxovalerate + L-glutamate  (intracellular)
   Genes: Swol_2148

10. (R)-2,3-Dihydroxy-3-methylpentanoate hydro-lyase, EC 4.2.1.9
   H2O + (S)-3-methyl-2-oxovalerate <-> (2R,3R)-2,3-dihydroxy-3-methylpentanoate  (intracellular)
   Genes: Swol_2147

11. (R)-2,3-Dihydroxy-3-methylpentanoate:NADP+ oxidoreductase (isomerizing), EC 1.1.1.86
   H(+) + (R)-3-hydroxy-3-methyl-2-oxopentanoate + NADPH <-> (2R,3R)-2,3-dihydroxy-3-methylpentanoate + NADP(+)  (intracellular)
   Genes: Swol_2144

12. (R)-2,3-Dihydroxy-3-methylbutanoate:NADP+ oxidoreductase (isomerizing), EC 1.1.1.86
   H(+) + 3-hydroxy-3-methyl-2-oxobutanoate + NADPH <-> NADP(+) + 2,3-dihydroxy-3-methylbutanoate  (intracellular)
   Genes: Swol_2144

13. 2,3-Dihydroxy-3-methylbutanoate hydro-lyase, EC 4.2.1.9
   2,3-dihydroxy-3-methylbutanoate <-> H2O + 3-methyl-2-oxobutanoate  (intracellular)
   Genes: Swol_2147

14. acetyl-CoA:3-methyl-2-oxobutanoate C-acetyltransferase (thioester-hydrolysing, carboxymethyl-forming), EC 2.3.3.13, 4.1.3.12
   H2O + acetyl-CoA(4-) + 3-methyl-2-oxobutanoate <-> H(+) + CoA + (2S)-2-isopropylmalate(2-)  (intracellular)
   Genes: Swol_2139 or Swol_2143

15. L-Valine:pyruvate aminotransferase, EC 2.6.1.66
   3-methyl-2-oxobutanoate + L-alanine zwitterion <-> L-valine zwitterion + pyruvate  (intracellular)
   Genes: Swol_2148

16. pyruvate:2-oxobutanoate acetaldehydetransferase (decarboxylating), EC 2.2.1.6, 4.1.3.18
   H(+) + 2-oxobutanoate + pyruvate <-> (S)-2-hydroxy-2-ethyl-3-oxobutanoate + CO(2)  (intracellular)
   Genes: Swol_2145 or Swol_2146

17. (S)-2-Aceto-2-hydroxybutanoate:NADP+ oxidoreductase (isomerizing), EC 1.1.1.86, 5.4.99.3
   (S)-2-hydroxy-2-ethyl-3-oxobutanoate <-> (R)-3-hydroxy-3-methyl-2-oxopentanoate  (intracellular)
   Genes: Swol_2144

18. pyruvate:pyruvate acetaldehydetransferase (decarboxylating), EC 2.2.1.6, 4.1.3.18
   H(+) + 2 pyruvate <-> CO(2) + 2-acetyllactate  (intracellular)
   Genes: Swol_2145 or Swol_2146

19. 2-Acetolactate methylmutase, EC 1.1.1.86, 5.4.99.3
   3-hydroxy-3-methyl-2-oxobutanoate <-> 2-acetyllactate  (intracellular)
   Genes: Swol_2144

20. R01652, EC 1.1.1.85
   H(+) + (2S)-2-isopropyl-3-oxosuccinate(2-) <-> CO(2) + 4-methyl-2-oxopentanoate  (intracellular)
   Genes: Swol_2140

21. L-Valine:NAD+ oxidoreductase(deaminating), EC 1.4.1.23, 1.4.1.9
   H(+) + NADH(2-) + NH4(+) + 3-methyl-2-oxobutanoate <-> L-valine zwitterion + H2O + NAD(+)  (intracellular)
   Genes: Swol_2148

22. L-Isoleucine:NAD+ oxidoreductase(deaminating), EC 1.4.1.9
   H2O + L-isoleucine zwitterion + NAD(+) <-> H(+) + NADH(2-) + NH4(+) + (S)-3-methyl-2-oxovalerate  (intracellular)
   Genes: Swol_2148

23. (R)-2-Methylmalate hydro-lyase, EC 4.2.1.35
   H2O + citraconate(2-) <-> D-citramalate(2-)  (intracellular)
   Genes: Swol_2141 or Swol_2142